One subsystem of Lactobacillus fermentum strain 311 (Tjmoutinho/Lactobacillus), a genome-scale metabolic model of Limosilactobacillus fermentum: 3 reactions and 1 gene.
The model file names no subsystems; reactions are grouped by the subsystem or pathway that their identifiers have in BiGG, VMH, KEGG or MetaCyc, so a group may be only a fragment of its pathway.

reaction | equation | compartment | EC | gene rule | PMID
rxn07680 | NAD + 3-Hydroxy-OPC8-CoA <-> NADH + H+ + 3-Oxo-OPC8-CoA | cytosol | 1.1.1.211, 1.1.1.35 | 1613_._166_._peg_._244 | -
rxn07688 | NAD + 3-Hydroxy-OPC4-CoA <-> NADH + H+ + 3-Oxo-OPC4-CoA | cytosol | 1.1.1.211, 1.1.1.35 | 1613_._166_._peg_._244 | -
rxn07684 | NAD + 3-Hydroxy-OPC6-CoA <-> NADH + H+ + 3-Oxo-OPC6-CoA | cytosol | 1.1.1.211, 1.1.1.35 | 1613_._166_._peg_._244 | -

Subsystem: alpha-Linolenic acid metabolism